A KEGG organism pathway
Organism: Pseudomonas bubulae (Prokaryotes > Bacteria > other Gammaproteobacteria > Pseudomonas)
Projected from a reference pathway through KEGG orthologs, so not all of it need apply to this organism.
Only part of this genome's gene assignments is listed here. (part 5 of 6)

Further reactions:
- (R)-Pantoate + beta-Alanine <=> Pantothenate. ATP + (R)-Pantoate + beta-Alanine <=> AMP + Diphosphate + Pantothenate (R02473, EC 6.3.2.1). Catalysed by pantoate--beta-alanine ligase: panC (V6B39_00160).
- O-Phospho-L-homoserine <=> L-Threonine. O-Phospho-L-homoserine + H2O <=> L-Threonine + Orthophosphate (R01466, EC 4.2.3.1). Catalysed by threonine synthase: thrC (V6B39_22235).
- Dephospho-CoA <=> CoA. ATP + Dephospho-CoA <=> ADP + CoA (R00130, EC 2.7.1.24). Catalysed by dephospho-CoA kinase: coaE (V6B39_07930).
- Acetoacetate <=> (R)-3-Hydroxybutanoate. (R)-3-Hydroxybutanoate + NAD+ <=> Acetoacetate + NADH + H+ (R01361, EC 1.1.1.30). Catalysed by 3-hydroxybutyrate dehydrogenase: V6B39_17135.
- (8S)-3',8-Cyclo-7,8-dihydroguanosine 5'-triphosphate <=> Precursor Z. (8S)-3',8-Cyclo-7,8-dihydroguanosine 5'-triphosphate + H2O <=> Precursor Z + Diphosphate (R11372, EC 4.6.1.17). Catalysed by cyclic pyranopterin monophosphate synthase: moaC (V6B39_22505).
- Precursor Z <=> Molybdopterin. Precursor Z + 2 Thiocarboxy-[sulfur-carrier protein] <=> Molybdopterin + 2 Sulfur-carrier protein (R09395, EC 2.8.1.12). Catalysed by molybdopterin synthase catalytic subunit: moaE (V6B39_22495).
- Molybdopterin <=> Adenylated molybdopterin. ATP + Molybdopterin <=> Diphosphate + Adenylated molybdopterin (R09726, EC 2.7.7.75). Catalysed by molybdopterin adenylyltransferase: moaB (V6B39_11005).
- 8-Amino-7-(carboxyamino)nonanoate <=> Dethiobiotin. 8-Amino-7-(carboxyamino)nonanoate + ATP <=> Dethiobiotin + ADP + Orthophosphate (R12934, EC 6.3.3.3). Catalysed by dethiobiotin synthetase: bioD.
- 1D-myo-Inositol 3-phosphate <=> myo-Inositol. 1D-myo-Inositol 3-phosphate + H2O <=> myo-Inositol + Orthophosphate (R01187, EC 3.1.3.25). Catalysed by myo-inositol-1(or 4)-monophosphatase: suhB (V6B39_08750).
- 6-Phospho-D-gluconate <=> 2-Dehydro-3-deoxy-6-phospho-D-gluconate. 6-Phospho-D-gluconate <=> 2-Dehydro-3-deoxy-6-phospho-D-gluconate + H2O (R02036, EC 4.2.1.12). Catalysed by phosphogluconate dehydratase: edd (V6B39_21515).
- sn-Glycerol 3-phosphate <=> 1-Acyl-sn-glycerol 3-phosphate. sn-Glycerol 3-phosphate + Acyl-CoA <=> 1-Acyl-sn-glycerol 3-phosphate + CoA (R00851, EC 2.3.1.15). Catalysed by glycerol-3-phosphate O-acyltransferase: plsB (V6B39_22015).
- (S)-1-Pyrroline-5-carboxylate <=> L-Proline. L-Proline + NAD+ <=> (S)-1-Pyrroline-5-carboxylate + NADH + H+ (R01248, EC 1.5.1.2). Catalysed by pyrroline-5-carboxylate reductase: proC.
- 4-Amino-5-hydroxymethyl-2-methylpyrimidine diphosphate + 4-Methyl-5-(2-phosphooxyethyl)thiazole <=> Thiamin monophosphate. 4-Amino-5-hydroxymethyl-2-methylpyrimidine diphosphate + 4-Methyl-5-(2-phosphooxyethyl)thiazole <=> Diphosphate + Thiamin monophosphate (R03223, EC 2.5.1.3). Catalysed by thiamine-phosphate pyrophosphorylase: thiE.
- D-glycero-alpha-D-manno-Heptose 1,7-bisphosphate <=> D-glycero-alpha-D-manno-Heptose 1-phosphate. D-glycero-alpha-D-manno-Heptose 1,7-bisphosphate + H2O <=> D-glycero-alpha-D-manno-Heptose 1-phosphate + Orthophosphate (R09771, EC 3.1.3.83). Catalysed by D-glycero-D-manno-heptose 1,7-bisphosphate phosphatase: gmhB.
- N-Acetylmuramic acid 6-phosphate <=> N-Acetylmuramate. N-Acetylmuramic acid 6-phosphate + H2O <=> N-Acetylmuramate + Orthophosphate (R11785, EC 3.1.3.105). Catalysed by N-acetyl-D-muramate 6-phosphate phosphatase: mupP (V6B39_12025).
- L-Ornithine <=> D-Ornithine (R00672, EC 5.1.1.10). Catalysed by amino-acid racemase: alr.
- L-Arogenate <=> L-Phenylalanine. L-Arogenate <=> L-Phenylalanine + H2O + CO2 (R00691, EC 4.2.1.51). Catalysed by chorismate mutase / prephenate dehydratase: pheA.
- Starch <=> D-Glucose 1-phosphate. Starch + Orthophosphate <=> Amylose + D-Glucose 1-phosphate (R02111, EC 2.4.1.1). Catalysed by 4-alpha-glucanotransferase: malQ (V6B39_13085).
- D-Glucose 1-phosphate <=> D-Glucose 6-phosphate (R08639, EC 5.4.2.2). Catalysed by phosphoglucomutase: pgm.
- Hexadecanoic acid <=> Palmitoyl-CoA. ATP + Hexadecanoic acid + CoA <=> AMP + Palmitoyl-CoA + Diphosphate (R01280, EC 6.2.1.3). Catalysed by long-chain-fatty-acid---CoA ligase: fadD1 (V6B39_21410), fadD2 (V6B39_21415).
- Ubiquinone + NADH + H+ => Ubiquinol + NAD+. Ubiquinone + NADH + H+ + 4 H+ <=> Ubiquinol + NAD+ + 4 H+ (R11945, EC 7.1.1.2). Catalysed by NADH-quinone oxidoreductase subunit A: V6B39_11820; NADH-quinone oxidoreductase subunit E: nuoE (V6B39_11805); NADH-quinone oxidoreductase subunit F: nuoF (V6B39_11800); NADH-quinone oxidoreductase subunit G: nuoG (V6B39_11795); NADH-quinone oxidoreductase subunit H: nuoH (V6B39_11790); NADH-quinone oxidoreductase subunit I: nuoI (V6B39_11785); NADH-quinone oxidoreductase subunit J: nuoJ (V6B39_11780); NADH-quinone oxidoreductase subunit K: nuoK (V6B39_11775); NADH-quinone oxidoreductase subunit L: nuoL (V6B39_11770); NADH-quinone oxidoreductase subunit M: nuoM (V6B39_11765); NADH-quinone oxidoreductase subunit N: nuoN (V6B39_11760).
- 2-Oxoadipate <=> Glutaryl-CoA. 2-Oxoadipate + CoA + NAD+ <=> Glutaryl-CoA + CO2 + NADH + H+ (R01933, EC 1.2.1.-). Catalysed by dihydrolipoyl dehydrogenase: lpdA; 2-oxoglutarate dehydrogenase E2 component (dihydrolipoamide succinyltransferase): odhB.
- 3-Dehydroshikimate <=> 3,4-Dihydroxybenzoate. 3-Dehydroshikimate <=> 3,4-Dihydroxybenzoate + H2O (R01627, EC 4.2.1.118). Catalysed by 3-dehydroshikimate dehydratase: quiC (V6B39_07530).
- Malonyl-[acyl-carrier protein] + Hexadecanoyl-[acp] <=> 3-Oxostearoyl-[acp]. Hexadecanoyl-[acp] + Malonyl-[acyl-carrier protein] <=> 3-Oxostearoyl-[acp] + Acyl-carrier protein + CO2 (R07762, EC 2.3.1.179, 2.3.1.41). Catalysed by 3-oxoacyl-[acyl-carrier-protein] synthase I: V6B39_02140; 3-oxoacyl-[acyl-carrier-protein] synthase II: V6B39_02155.
- 3-Oxostearoyl-[acp] <=> (3R)-3-Hydroxyoctadecanoyl-[acyl-carrier protein]. 3-Oxostearoyl-[acp] + NADPH + H+ <=> (3R)-3-Hydroxyoctadecanoyl-[acyl-carrier protein] + NADP+ (R07763, EC 1.1.1.100). Catalysed by 3-oxoacyl-[acyl-carrier protein] reductase: V6B39_01035, fabG, V6B39_09740.
- (3R)-3-Hydroxyoctadecanoyl-[acyl-carrier protein] <=> (2E)-Octadecenoyl-[acp]. (3R)-3-Hydroxyoctadecanoyl-[acyl-carrier protein] <=> (2E)-Octadecenoyl-[acp] + H2O (R07764, EC 2.3.1.-, 4.2.1.-). Catalysed by 3-hydroxyacyl-[acyl-carrier-protein] dehydratase: fabZ.
- (2E)-Octadecenoyl-[acp] <=> Octadecanoyl-[acyl-carrier protein]. (2E)-Octadecenoyl-[acp] + NADH + H+ <=> Octadecanoyl-[acyl-carrier protein] + NAD+ (R07765, EC 1.3.1.9). Catalysed by enoyl-[acyl-carrier protein] reductase I: fabI.
- Pantetheine 4'-phosphate <=> Dephospho-CoA. Dephospho-CoA + H2O <=> Pantetheine 4'-phosphate + AMP (R03036, EC 3.6.1.9). Catalysed by nucleoside triphosphate diphosphatase: mazG (V6B39_10040).
- Acetoacetyl-CoA <=> Acetoacetate. Succinyl-CoA + Acetoacetate <=> Succinate + Acetoacetyl-CoA (R00410, EC 2.8.3.5). Catalysed by 3-oxoacid CoA-transferase subunit B: V6B39_09560.
- (S)-3-Hydroxybutanoyl-CoA <=> (R)-3-Hydroxybutanoyl-CoA (R03276, EC 5.1.2.3). Catalysed by 3-hydroxyacyl-CoA dehydrogenase / enoyl-CoA hydratase / 3-hydroxybutyryl-CoA epimerase / enoyl-CoA isomerase: fadB.
- Propanoyl-CoA <=> Propanoyl phosphate. Propanoyl-CoA + Orthophosphate <=> Propanoyl phosphate + CoA (R00921, EC 2.3.1.8). Catalysed by phosphate acetyltransferase: pta.
- Propanoyl-CoA <=> Enzyme N6-(S-propyldihydrolipoyl)lysine. Propanoyl-CoA + Enzyme N6-(dihydrolipoyl)lysine <=> CoA + Enzyme N6-(S-propyldihydrolipoyl)lysine (R10998, EC 2.3.1.168). Catalysed by 2-oxoisovalerate dehydrogenase E2 component (dihydrolipoyl transacylase): V6B39_18595.
- Fumarate <=> L-Aspartate. L-Aspartate <=> Fumarate + Ammonia (R00490, EC 4.3.1.1). Catalysed by aspartate ammonia-lyase: aspA (V6B39_03660).
- L-Glutamate <=> L-Glutamine. L-Glutamine + H2O <=> L-Glutamate + Ammonia (R00256, EC 3.5.1.2, 6.3.5.5). Catalysed by glutaminase: glsA (V6B39_07890); carbamoyl-phosphate synthase large subunit: carB; carbamoyl-phosphate synthase small subunit: carA.
- 2-Oxoglutaramate <=> 2-Oxoglutarate. 2-Oxoglutaramate + H2O <=> 2-Oxoglutarate + Ammonia (R00269, EC 3.5.1.3). Catalysed by omega-amidase: V6B39_08855.
- L-Glutamate <=> D-Glutamate (R00260, EC 5.1.1.3). Catalysed by glutamate racemase: murI (V6B39_23105).
- 2-Oxoglutarate <=> L-Glutamate. 2 L-Glutamate + NADP+ <=> L-Glutamine + 2-Oxoglutarate + NADPH + H+ (R00114, EC 1.4.1.13). Catalysed by glutamate synthase (NADPH) large chain: gltB.
- L-Glutamate <=> (S)-1-Pyrroline-5-carboxylate. (S)-1-Pyrroline-5-carboxylate + NAD+ + 2 H2O <=> L-Glutamate + NADH + H+ (R00707, EC 1.2.1.88). Catalysed by RHH-type transcriptional regulator, proline utilization regulon repressor / proline dehydrogenase / delta 1-pyrroline-5-carboxylate dehydrogenase: putA.
- Glyoxylate <=> 2-Hydroxy-3-oxopropanoate. 2 Glyoxylate <=> 2-Hydroxy-3-oxopropanoate + CO2 (R00013, EC 4.1.1.47). Catalysed by tartronate-semialdehyde synthase: gcl (V6B39_19000).
- L-erythro-4-Hydroxyglutamate <=> L-1-Pyrroline-3-hydroxy-5-carboxylate. L-1-Pyrroline-3-hydroxy-5-carboxylate + NAD+ + 2 H2O <=> L-erythro-4-Hydroxyglutamate + NADH + H+ (R04444, EC 1.2.1.88). Catalysed by RHH-type transcriptional regulator, proline utilization regulon repressor / proline dehydrogenase / delta 1-pyrroline-5-carboxylate dehydrogenase: putA.
- L-erythro-4-Hydroxyglutamate <=> L-1-Pyrroline-3-hydroxy-5-carboxylate. L-1-Pyrroline-3-hydroxy-5-carboxylate + NADP+ + 2 H2O <=> L-erythro-4-Hydroxyglutamate + NADPH + H+ (R04445, EC 1.2.1.88). Catalysed by RHH-type transcriptional regulator, proline utilization regulon repressor / proline dehydrogenase / delta 1-pyrroline-5-carboxylate dehydrogenase: putA.
- L-erythro-4-Hydroxyglutamate <=> L-4-Hydroxyglutamate semialdehyde. L-erythro-4-Hydroxyglutamate + NADH + H+ <=> L-4-Hydroxyglutamate semialdehyde + NAD+ + H2O (R05051, EC 1.2.1.88). Catalysed by RHH-type transcriptional regulator, proline utilization regulon repressor / proline dehydrogenase / delta 1-pyrroline-5-carboxylate dehydrogenase: putA.
- Glyoxylate <=> Glycolate. Glycolate + Acceptor <=> Glyoxylate + Reduced acceptor (R00476, EC 1.1.99.14). Catalysed by glycolate dehydrogenase FAD-linked subunit: glcD; glycolate dehydrogenase FAD-binding subunit: glcE; glycolate dehydrogenase iron-sulfur subunit: glcF.
- Pyridoxine <=> Pyridoxine phosphate. ATP + Pyridoxine <=> ADP + Pyridoxine phosphate (R01909, EC 2.7.1.35). Catalysed by pyridoxine kinase: pdxY (V6B39_03760).
- Hydroxypyruvate <=> 2-Hydroxy-3-oxopropanoate (R01394, EC 5.3.1.22). Catalysed by hydroxypyruvate isomerase: hyi (V6B39_19005).
- Glycine <=> Hydrogen cyanide. Glycine + 2 Acceptor <=> Hydrogen cyanide + CO2 + 2 Reduced acceptor (R05704, EC 1.4.99.5). Catalysed by hydrogen cyanide synthase HcnA: hcnA (V6B39_13365); hydrogen cyanide synthase HcnB: hcnB (V6B39_13370).
- Acetate <=> Acetyl adenylate. ATP + Acetate <=> Diphosphate + Acetyl adenylate (R00316, EC 6.2.1.1). Catalysed by acetyl-CoA synthetase: V6B39_17170.
- Acetyl adenylate <=> Acetyl-CoA. Acetyl adenylate + CoA <=> AMP + Acetyl-CoA (R00236, EC 6.2.1.1). Catalysed by acetyl-CoA synthetase: V6B39_17170.
- Acetaldehyde <=> Phosphonoacetaldehyde. Phosphonoacetaldehyde + H2O <=> Acetaldehyde + Orthophosphate (R00747, EC 3.11.1.1). Catalysed by phosphonoacetaldehyde hydrolase: phnX (V6B39_20190).
- Pyruvate <=> Acetyl-CoA. Pyruvate + CoA + NAD+ <=> Acetyl-CoA + CO2 + NADH + H+ (R00209, EC 1.2.1.104). Catalysed by pyruvate dehydrogenase E1 component: aceE (V6B39_01980); dihydrolipoyl dehydrogenase: lpdA; pyruvate dehydrogenase E2 component (dihydrolipoyllysine-residue acetyltransferase): aceF (V6B39_01985).
- Pyruvate <=> (R)-Lactate. (R)-Lactate + Acceptor <=> Pyruvate + Reduced acceptor (R00297, EC 1.1.99.6). Catalysed by D-lactate dehydrogenase: V6B39_00370.
- L-Cysteine <=> D-Cysteine (R00903, EC 5.1.1.10). Catalysed by amino-acid racemase: alr.
- Pyruvate <=> Acetate. Pyruvate + Ubiquinone + H2O <=> Acetate + Ubiquinol + CO2 (R03145, EC 1.2.5.1). Catalysed by pyruvate dehydrogenase (quinone): poxB (V6B39_11250).
- 3-Sulfino-L-alanine <=> Hypotaurine. 3-Sulfino-L-alanine <=> Hypotaurine + CO2 (R02466, EC 4.1.1.15). Catalysed by glutamate decarboxylase: V6B39_07895.
- Taurine <=> L-Cysteate. L-Cysteate <=> Taurine + CO2 (R01682, EC 4.1.1.15). Catalysed by glutamate decarboxylase: V6B39_07895.
- Phosphoenolpyruvate <=> Pyruvate. Nucleoside triphosphate + Pyruvate <=> NDP + Phosphoenolpyruvate (R02320, EC 2.7.1.40). Catalysed by pyruvate kinase: pyk.
- Oxaloacetate <=> L-Aspartate. L-Aspartate + H2O + Oxygen <=> Oxaloacetate + Ammonia + Hydrogen peroxide (R00357, EC 1.4.3.16). Catalysed by L-aspartate oxidase: nadB.
- 2-Oxoglutarate <=> Succinyl-CoA. 2-Oxoglutarate + CoA + NAD+ <=> Succinyl-CoA + CO2 + NADH + H+ (R08549, EC 1.2.1.105). Catalysed by dihydrolipoyl dehydrogenase: lpdA; 2-oxoglutarate dehydrogenase E2 component (dihydrolipoamide succinyltransferase): odhB.
- D-Glutamate <=> D-Glutamine. D-Glutamine + H2O <=> D-Glutamate + Ammonia (R01579, EC 3.5.1.2). Catalysed by glutaminase: glsA.
- L-Glutamine <=> D-Glutamine (R00579, EC 5.1.1.10). Catalysed by amino-acid racemase: alr.
- 5'-S-Methyl-5'-thioinosine <=> S-Methyl-5-thio-D-ribose 1-phosphate. 5'-S-Methyl-5'-thioinosine + Orthophosphate <=> Hypoxanthine + S-Methyl-5-thio-D-ribose 1-phosphate (R09668, EC 2.4.2.44). Catalysed by 5'-methylthioinosine phosphorylase: V6B39_11105.
- Succinate semialdehyde <=> 2,4-Dihydroxyhept-2-enedioate. Succinate semialdehyde + Pyruvate <=> 2,4-Dihydroxyhept-2-enedioate (R01647, EC 4.1.2.52). Catalysed by 4-hydroxy-2-oxoheptanedioate aldolase: V6B39_14320.
- 2-Methylprop-2-enoyl-CoA <=> (S)-3-Hydroxyisobutyryl-CoA. 2-Methylprop-2-enoyl-CoA + H2O <=> (S)-3-Hydroxyisobutyryl-CoA (R04224, EC 4.2.1.17). Catalysed by enoyl-CoA hydratase: V6B39_17150; 3-hydroxyacyl-CoA dehydrogenase / enoyl-CoA hydratase / 3-hydroxybutyryl-CoA epimerase / enoyl-CoA isomerase: fadB.
- (S)-3-Hydroxyisobutyrate <=> (S)-Methylmalonate semialdehyde. (S)-3-Hydroxyisobutyrate + NAD+ <=> (S)-Methylmalonate semialdehyde + NADH + H+ (R05066, EC 1.1.1.31). Catalysed by 3-hydroxyisobutyrate dehydrogenase: mmsB (V6B39_00835).
- 2-Methylpropanoyl-CoA <=> [Dihydrolipoyllysine-residue (2-methylpropanoyl)transferase] S-(2-methylpropanoyl)dihydrolipoyllysine. 2-Methylpropanoyl-CoA + Enzyme N6-(dihydrolipoyl)lysine <=> CoA + [Dihydrolipoyllysine-residue (2-methylpropanoyl)transferase] S-(2-methylpropanoyl)dihydrolipoyllysine (R02662, EC 2.3.1.168). Catalysed by 2-oxoisovalerate dehydrogenase E2 component (dihydrolipoyl transacylase): V6B39_18595.
- 2-Phenylacetamide <=> Phenylacetic acid. 2-Phenylacetamide + H2O <=> Phenylacetic acid + Ammonia (R02540, EC 3.5.1.4). Catalysed by amidase: V6B39_14020.
- L-Phenylalanine <=> L-Tyrosine. Tetrahydrobiopterin + L-Phenylalanine + Oxygen <=> Dihydrobiopterin + L-Tyrosine + H2O (R01795, EC 1.14.16.1). Catalysed by phenylalanine-4-hydroxylase: phhA (V6B39_19420).
- Mandelonitrile <=> Prunasin. Prunasin + H2O <=> Mandelonitrile + D-Glucose (R02558, EC 3.2.1.21). Catalysed by beta-glucosidase: bglX (V6B39_20905).
- Prunasin <=> Amygdalin. Prunasin + D-Glucose <=> Amygdalin + H2O (R02985, EC 3.2.1.21). Catalysed by beta-glucosidase: bglX.
- Quercetin <=> Isoquercitrin. Isoquercitrin + H2O <=> Quercetin + beta-D-Glucose (R13065, EC 3.2.1.21). Catalysed by beta-glucosidase: bglX.
- Feruloyl-CoA <=> 4-Hydroxy-3-methoxyphenyl-beta-hydroxypropanoyl-CoA. Feruloyl-CoA + H2O <=> 4-Hydroxy-3-methoxyphenyl-beta-hydroxypropanoyl-CoA (R05772, EC 4.1.2.61). Catalysed by feruloyl-CoA hydratase/lyase: V6B39_14820.
- 4-Hydroxy-3-methoxyphenyl-beta-hydroxypropanoyl-CoA <=> 4-Hydroxy-3-methoxy-benzaldehyde. 4-Hydroxy-3-methoxyphenyl-beta-hydroxypropanoyl-CoA <=> 4-Hydroxy-3-methoxy-benzaldehyde + Acetyl-CoA (R05773, EC 4.1.2.61). Catalysed by feruloyl-CoA hydratase/lyase: V6B39_14820.
- Itaconate <=> Itaconyl-CoA. ATP + Itaconate + CoA <=> ADP + Orthophosphate + Itaconyl-CoA (R02404, EC 6.2.1.5). Catalysed by succinyl-CoA synthetase alpha subunit: sucD; succinyl-CoA synthetase beta subunit: sucC.
- GTP <=> GMP. GTP + H2O <=> GMP + Diphosphate (R00426, EC 3.6.1.9). Catalysed by nucleoside triphosphate diphosphatase: mazG.
- GTP <=> Guanosine 3'-diphosphate 5'-triphosphate. ATP + GTP <=> AMP + Guanosine 3'-diphosphate 5'-triphosphate (R00429, EC 2.7.6.5). Catalysed by GTP pyrophosphokinase: relA (V6B39_10035); GTP diphosphokinase / guanosine-3',5'-bis(diphosphate) 3'-diphosphatase: spoT (V6B39_04765).
- Guanosine 3'-diphosphate 5'-triphosphate <=> Guanosine 3',5'-bis(diphosphate). Guanosine 3'-diphosphate 5'-triphosphate + H2O <=> Guanosine 3',5'-bis(diphosphate) + Orthophosphate (R03409, EC 3.6.1.11, 3.6.1.40). Catalysed by exopolyphosphatase / guanosine-5'-triphosphate,3'-diphosphate pyrophosphatase: ppx (V6B39_03195).
- Guanosine 3',5'-bis(diphosphate) <=> GDP. Guanosine 3',5'-bis(diphosphate) + H2O <=> GDP + Diphosphate (R00336, EC 3.1.7.2). Catalysed by GTP diphosphokinase / guanosine-3',5'-bis(diphosphate) 3'-diphosphatase: spoT.
- GDP <=> GTP. GTP + Pyruvate <=> GDP + Phosphoenolpyruvate (R00430, EC 2.7.1.40). Catalysed by pyruvate kinase: pyk.
- Xanthosine 5'-phosphate <=> Xanthosine. Xanthosine 5'-phosphate + H2O <=> Xanthosine + Orthophosphate (R02719, EC 3.1.3.5). Catalysed by 5'-nucleotidase: V6B39_11465; 5'/3'-nucleotidase: surE.
- dGTP <=> dGMP. dGTP + H2O <=> dGMP + Diphosphate (R01855, EC 3.6.1.-). Catalysed by XTP/dITP diphosphohydrolase: rdgB (V6B39_05620).
- Deoxyguanosine <=> dGMP. dGMP + H2O <=> Deoxyguanosine + Orthophosphate (R01968, EC 3.1.3.5). Catalysed by 5'-nucleotidase: V6B39_11465; 5'/3'-nucleotidase: surE.
- Tetrahydrofolate <=> 10-Formyltetrahydrofolate. 10-Formyltetrahydrofolate + H2O <=> Formate + Tetrahydrofolate (R00944, EC 3.5.1.10). Catalysed by formyltetrahydrofolate deformylase: purU (V6B39_05550), purU (V6B39_20785).
- Tetrahydrofolate <=> 10-Formyltetrahydrofolate. L-Methionyl-tRNA + 10-Formyltetrahydrofolate <=> Tetrahydrofolate + N-Formylmethionyl-tRNA (R03940, EC 2.1.2.9). Catalysed by methionyl-tRNA formyltransferase: fmt (V6B39_04065).
- Tetrahydrofolate <=> 5,10-Methenyltetrahydrofolate. 5'-Phosphoribosylglycinamide + 5,10-Methenyltetrahydrofolate + H2O <=> 5'-Phosphoribosyl-N-formylglycinamide + Tetrahydrofolate (R04326, EC 2.1.2.2). Catalysed by phosphoribosylglycinamide formyltransferase 1: purN.
- Thiosulfate <=> Sulfite. Thiosulfate + Cyanide ion <=> Sulfite + Thiocyanate (R01931, EC 2.8.1.1). Catalysed by thiosulfate sulfurtransferase: glpE (V6B39_06125).
- AMP <=> Adenine. AMP + H2O <=> Adenine + D-Ribose 5-phosphate (R00182, EC 3.2.2.4). Catalysed by AMP nucleosidase: amn (V6B39_07175); pyrimidine/purine-5'-nucleotide nucleosidase: ppnN (V6B39_12960).
- AMP <=> Adenine. AMP + Diphosphate <=> Adenine + 5-Phospho-alpha-D-ribose 1-diphosphate (R00190, EC 2.4.2.7). Catalysed by adenine phosphoribosyltransferase: V6B39_12255.
- ATP <=> AMP. ATP + H2O <=> AMP + Diphosphate (R00087, EC 3.6.1.9). Catalysed by nucleoside triphosphate diphosphatase: mazG.
- 3',5'-Cyclic AMP <=> AMP. 3',5'-Cyclic AMP + H2O <=> AMP (R00191, EC 3.1.4.53). Catalysed by 3',5'-cyclic-AMP phosphodiesterase: cpdA (V6B39_01805).
- dATP <=> dADP. dATP + Pyruvate <=> dADP + Phosphoenolpyruvate (R01138, EC 2.7.1.40). Catalysed by pyruvate kinase: pyk.
- dADP <=> dAMP. ATP + dAMP <=> ADP + dADP (R01547, EC 2.7.4.3). Catalysed by adenylate kinase: adk.
- dAMP <=> Deoxyadenosine. dAMP + H2O <=> Deoxyadenosine + Orthophosphate (R02088, EC 3.1.3.5). Catalysed by 5'-nucleotidase: V6B39_11465; 5'/3'-nucleotidase: surE.
- Methanesulfonic acid <=> Sulfite. Methanesulfonic acid + Reduced FMN + Oxygen <=> FMN + Sulfite + H2O + Formaldehyde (R10206, EC 1.14.14.34, 1.14.14.5). Catalysed by FMN reductase: ssuE (V6B39_04145); alkanesulfonate monooxygenase: ssuD (V6B39_04135).
- Methanethiol <=> Dimethyl sulfide. S-Adenosyl-L-methionine + Methanethiol <=> S-Adenosyl-L-homocysteine + Dimethyl sulfide (R11546, EC 2.1.1.334). Catalysed by methanethiol S-methyltransferase: mddA (V6B39_21350).
- Cob(I)yrinate a,c diamide <=> Adenosyl cobyrinate a,c diamide. Cob(I)yrinate a,c diamide + ATP <=> Adenosyl cobyrinate a,c diamide + Triphosphate (R05220, EC 2.5.1.17). Catalysed by cob(I)alamin adenosyltransferase: cobO.
- 1-(5'-Phosphoribosyl)-5-amino-4-imidazolecarboxamide <=> 5-Amino-4-imidazolecarboxyamide. 1-(5'-Phosphoribosyl)-5-amino-4-imidazolecarboxamide + Diphosphate <=> 5-Amino-4-imidazolecarboxyamide + 5-Phospho-alpha-D-ribose 1-diphosphate (R04378, EC 2.4.2.7). Catalysed by adenine phosphoribosyltransferase: V6B39_12255.
- Dimethylallyl diphosphate <=> tRNA containing 6-isopentenyladenosine. Dimethylallyl diphosphate + tRNA adenine <=> Diphosphate + tRNA containing 6-isopentenyladenosine (R01122, EC 2.5.1.75). Catalysed by tRNA dimethylallyltransferase: miaA (V6B39_01695).
- 3-Methyl-2-oxobutanoic acid <=> L-Valine. L-Valine + Pyruvate <=> 3-Methyl-2-oxobutanoic acid + L-Alanine (R01215, EC 2.6.1.66). Catalysed by alanine-synthesizing transaminase: V6B39_10895.
- (S)-2-Methylbutanoyl-CoA <=> [Dihydrolipoyllysine-residue (2-methylpropanoyl)transferase] S-(2-methylbutanoyl)dihydrolipoyllysine. (S)-2-Methylbutanoyl-CoA + Enzyme N6-(dihydrolipoyl)lysine <=> CoA + [Dihydrolipoyllysine-residue (2-methylpropanoyl)transferase] S-(2-methylbutanoyl)dihydrolipoyllysine (R03174, EC 2.3.1.168). Catalysed by 2-oxoisovalerate dehydrogenase E2 component (dihydrolipoyl transacylase): V6B39_18595.
- D-Fructose 1-phosphate <=> Glycerone phosphate. D-Fructose 1-phosphate <=> Glycerone phosphate + D-Glyceraldehyde (R02568, EC 4.1.2.13). Catalysed by fructose-bisphosphate aldolase, class II: fba.
- D-Fructose 1-phosphate <=> D-Fructose 1,6-bisphosphate. ATP + D-Fructose 1-phosphate <=> ADP + D-Fructose 1,6-bisphosphate (R13203, EC 2.7.1.56). Catalysed by 1-phosphofructokinase: pfkB (V6B39_08000).
- CTP <=> CMP. CTP + H2O <=> CMP + Diphosphate (R00515, EC 3.6.1.9). Catalysed by nucleoside triphosphate diphosphatase: mazG.
- CMP <=> Cytosine. CMP + H2O <=> Cytosine + D-Ribose 5-phosphate (R00510, EC 3.2.2.10). Catalysed by pyrimidine/purine-5'-nucleotide nucleosidase: ppnN.
- CMP <=> Cytidine. CMP + H2O <=> Cytidine + Orthophosphate (R00511, EC 3.1.3.5). Catalysed by 5'-nucleotidase: V6B39_11465; 5'/3'-nucleotidase: surE.
- Uracil <=> Cytosine. Cytosine + H2O <=> Uracil + Ammonia (R00974, EC 3.5.4.1). Catalysed by cytosine/creatinine deaminase: V6B39_17845.
- CDP <=> CMP. ATP + CMP <=> ADP + CDP (R00512, EC 2.7.4.25). Catalysed by CMP/dCMP kinase: cmk (V6B39_12070).
- dCTP <=> dUTP. dCTP + H2O <=> dUTP + Ammonia (R02325, EC 3.5.4.13). Catalysed by dCTP deaminase: dcd (V6B39_09275).
- dUDP <=> dUMP. ATP + dUMP <=> ADP + dUDP (R02098, EC 2.7.4.9). Catalysed by dTMP kinase: tmk.
- L-Serine <=> D-Serine (R00589, EC 5.1.1.10). Catalysed by amino-acid racemase: alr.
- D-Serine <=> Pyruvate. D-Serine <=> Pyruvate + Ammonia (R00221, EC 4.3.1.18). Catalysed by D-serine dehydratase: dsdA (V6B39_02860).
- L-Serine <=> 5,10-Methylenetetrahydromethanopterin. L-Serine + 5,6,7,8-Tetrahydromethanopterin <=> 5,10-Methylenetetrahydromethanopterin + Glycine + H2O (R09099, EC 2.1.2.1). Catalysed by glycine hydroxymethyltransferase: glyA.
- Chitobiose <=> N-Acetyl-D-glucosamine. Chitobiose + H2O <=> 2 N-Acetyl-D-glucosamine (R00022, EC 3.2.1.52). Catalysed by beta-N-acetylhexosaminidase: nagZ (V6B39_11100).
- Uroporphyrinogen I <=> Coproporphyrinogen I. Uroporphyrinogen I <=> Coproporphyrinogen I + 4 CO2 (R04972, EC 4.1.1.37). Catalysed by uroporphyrinogen decarboxylase: hemE.
- Heme <=> Heme O. Heme + H2O + trans,trans-Farnesyl diphosphate <=> Heme O + Diphosphate (R07411, EC 2.5.1.141). Catalysed by heme o synthase: cyoE (V6B39_04610), cyoE (V6B39_08530).
- Hydroxyproline <=> L-1-Pyrroline-3-hydroxy-5-carboxylate. Hydroxyproline + NAD+ <=> L-1-Pyrroline-3-hydroxy-5-carboxylate + NADH + H+ (R03291, EC 1.5.1.2). Catalysed by pyrroline-5-carboxylate reductase: proC.
- Hydroxyproline <=> L-1-Pyrroline-3-hydroxy-5-carboxylate. Hydroxyproline + NADP+ <=> L-1-Pyrroline-3-hydroxy-5-carboxylate + NADPH + H+ (R03293, EC 1.5.1.2). Catalysed by pyrroline-5-carboxylate reductase: proC.
- alpha-D-Ribose 1-phosphate <=> D-Ribose 5-phosphate (R01057, EC 5.4.2.2). Catalysed by phosphoglucomutase: pgm.
- UMP <=> UTP. UTP + H2O <=> UMP + Diphosphate (R00662, EC 3.6.1.9). Catalysed by nucleoside triphosphate diphosphatase: mazG.
- UMP <=> Uridine. UMP + H2O <=> Uridine + Orthophosphate (R00963, EC 3.1.3.5). Catalysed by 5'-nucleotidase: V6B39_11465; 5'/3'-nucleotidase: surE.
- UMP <=> Uracil. UMP + Diphosphate <=> Uracil + 5-Phospho-alpha-D-ribose 1-diphosphate (R00966, EC 2.4.2.9). Catalysed by uracil phosphoribosyltransferase: upp (V6B39_23030); pyrimidine operon attenuation protein / uracil phosphoribosyltransferase: pyrR (V6B39_05680).
- UMP <=> Uracil. UMP + H2O <=> Uracil + D-Ribose 5-phosphate (R12955, EC 3.2.2.10). Catalysed by pyrimidine/purine-5'-nucleotide nucleosidase: ppnN.
- Riboflavin <=> FMN. FMN + H2O <=> Riboflavin + Orthophosphate (R00548, EC 3.1.3.2). Catalysed by 4-phytase / acid phosphatase: V6B39_21030.
- Thiamin diphosphate <=> Thiamin monophosphate. Thiamin diphosphate + H2O <=> Thiamin monophosphate + Orthophosphate (R00615, EC 3.6.1.-). Catalysed by ribosome biogenesis GTPase / thiamine phosphate phosphatase: rsgA.
- Thiamin diphosphate <=> Thiamin triphosphate. Thiamin diphosphate + ADP <=> Thiamin triphosphate + AMP (R11319, EC 2.7.4.3). Catalysed by adenylate kinase: adk.
- Inositol 1-phosphate <=> myo-Inositol. Inositol 1-phosphate + H2O <=> myo-Inositol + Orthophosphate (R01185, EC 3.1.3.25). Catalysed by myo-inositol-1(or 4)-monophosphatase: suhB.
- Menaquinone <=> Menaquinol. Menaquinone + H+ + NADH <=> Menaquinol + NAD+ (R02964, EC 1.6.5.2). Catalysed by NAD(P)H dehydrogenase (quinone): wrbA (V6B39_09980).
- 4-Hydroxybenzoate <=> 3,4-Dihydroxybenzoate. 4-Hydroxybenzoate + Oxygen + NADPH + H+ <=> 3,4-Dihydroxybenzoate + NADP+ + H2O (R01298, EC 1.14.13.2). Catalysed by p-hydroxybenzoate 3-monooxygenase: pobA (V6B39_09915).
- 2-Polyprenyl-6-methoxyphenol <=> 2-Polyprenyl-6-methoxy-1,4-benzoquinone. 2-Polyprenyl-6-methoxyphenol + Oxygen <=> 2-Polyprenyl-6-methoxy-1,4-benzoquinone + H2O (R08773, EC 1.14.13.-). Catalysed by 2-octaprenyl-6-methoxyphenol hydroxylase: ubiH.
- 2-Polyprenyl-6-methoxy-1,4-benzoquinone <=> 2-Polyprenyl-3-methyl-6-methoxy-1,4-benzoquinone. 2-Polyprenyl-6-methoxy-1,4-benzoquinone + S-Adenosyl-L-methionine <=> 2-Polyprenyl-3-methyl-6-methoxy-1,4-benzoquinone + S-Adenosyl-L-homocysteine (R08774). Catalysed by demethylmenaquinone methyltransferase / 2-methoxy-6-polyprenyl-1,4-benzoquinol methylase: ubiE.
- Links Ubiquinol and Ubiquinone. 2 Ubiquinol + Oxygen + 4 H+ <=> 2 Ubiquinone + 2 H2O + 4 H+ (R11325, EC 7.1.1.7). Catalysed by cytochrome bd ubiquinol oxidase subunit II: cydB (V6B39_07600).
- Links Ubiquinol and Ubiquinone. 2 Ubiquinol + Oxygen + 8 H+ <=> 2 Ubiquinone + 2 H2O + 8 H+ (R11335, EC 7.1.1.3). Catalysed by cytochrome o ubiquinol oxidase subunit II: cyoA (V6B39_08510); cytochrome o ubiquinol oxidase subunit I: cyoB (V6B39_08515).
- UDP-N-acetylmuramoyl-L-alanyl-gamma-D-glutamyl-meso-2,6-diaminopimelate <=> UDP-N-acetylmuramoyl-L-alanyl-D-glutamyl-6-carboxy-L-lysyl-D-alanyl-D-alanine. ATP + UDP-N-acetylmuramoyl-L-alanyl-gamma-D-glutamyl-meso-2,6-diaminopimelate + D-Alanyl-D-alanine <=> ADP + Orthophosphate + UDP-N-acetylmuramoyl-L-alanyl-D-glutamyl-6-carboxy-L-lysyl-D-alanyl-D-alanine (R04617, EC 6.3.2.10). Catalysed by UDP-N-acetylmuramoyl-tripeptide--D-alanyl-D-alanine ligase: murF (V6B39_08380).
- UDP-N-acetylmuramoyl-L-alanyl-D-glutamyl-6-carboxy-L-lysyl-D-alanyl-D-alanine <=> Undecaprenyl-diphospho-N-acetylmuramoyl-L-alanyl-D-glutamyl-meso-2,6-diaminopimeloyl-D-alanyl-D-alanine. UDP-N-acetylmuramoyl-L-alanyl-D-glutamyl-6-carboxy-L-lysyl-D-alanyl-D-alanine + di-trans,poly-cis-Undecaprenyl phosphate <=> UMP + Undecaprenyl-diphospho-N-acetylmuramoyl-L-alanyl-D-glutamyl-meso-2,6-diaminopimeloyl-D-alanyl-D-alanine (R05630, EC 2.7.8.13). Catalysed by phospho-N-acetylmuramoyl-pentapeptide-transferase: mraY (V6B39_08385).
- Undecaprenyl-diphospho-N-acetylmuramoyl-L-alanyl-D-glutamyl-meso-2,6-diaminopimeloyl-D-alanyl-D-alanine <=> Undecaprenyl-diphospho-N-acetylmuramoyl-(N-acetylglucosamine)-L-alanyl-D-glutamyl-meso-2,6-diaminopimeloyl-D-alanyl-D-alanine. Undecaprenyl-diphospho-N-acetylmuramoyl-L-alanyl-D-glutamyl-meso-2,6-diaminopimeloyl-D-alanyl-D-alanine + UDP-N-acetyl-alpha-D-glucosamine <=> Undecaprenyl-diphospho-N-acetylmuramoyl-(N-acetylglucosamine)-L-alanyl-D-glutamyl-meso-2,6-diaminopimeloyl-D-alanyl-D-alanine + UDP (R05032, EC 2.4.1.227). Catalysed by UDP-N-acetylglucosamine--N-acetylmuramyl-(pentapeptide) pyrophosphoryl-undecaprenol N-acetylglucosamine transferase: murG (V6B39_08400).
- UDP-glucose <=> D-Glucose 1-phosphate. UDP-glucose + H2O <=> UMP + D-Glucose 1-phosphate (R00287, EC 3.6.1.9). Catalysed by nucleoside triphosphate diphosphatase: mazG.
- alpha,alpha'-Trehalose 6-phosphate <=> D-Glucose. H2O + alpha,alpha'-Trehalose 6-phosphate <=> D-Glucose + D-Glucose 6-phosphate (R00837, EC 3.2.1.93). Catalysed by trehalose-6-phosphate hydrolase: treC (V6B39_08930).
- UDP-glucose <=> Cellulose. UDP-glucose + Cellulose <=> UDP + Cellulose (R02889, EC 2.4.1.12). Catalysed by cellulose synthase (UDP-forming): bcsA (V6B39_12800), bcsA (V6B39_16180).
- Cellobiose <=> D-Glucose. Cellobiose + H2O <=> 2 D-Glucose (R00306, EC 3.2.1.21). Catalysed by beta-glucosidase: bglX.
- Cellodextrin <=> Cellobiose. Cellodextrin + (n-2) H2O <=> (n-2) D-Glucose + Cellobiose (R02887, EC 3.2.1.21). Catalysed by beta-glucosidase: bglX.
- beta-D-Glucoside <=> D-Glucose. beta-D-Glucoside + H2O <=> D-Glucose + ROH (R03527, EC 3.2.1.21). Catalysed by beta-glucosidase: bglX.
- D-Glucarate <=> 5-Dehydro-4-deoxy-D-glucarate. D-Glucarate <=> 5-Dehydro-4-deoxy-D-glucarate + H2O (R02752, EC 4.2.1.40). Catalysed by glucarate dehydratase: gudD (V6B39_14065).

The pathway described above: Metabolic pathways - Pseudomonas bubulae
KEGG pathway pbub01100
